Pathway: Biosynthesis of secondary metabolites - Thermomicrobium roseum (part 2 of 2)
KEGG pathway tro01110
Organism: Thermomicrobium roseum (Prokaryotes > Bacteria > Thermomicrobiota > Thermomicrobium)
The steps and any description are KEGG's general ones. This genome's genes are matched to them by orthology.
Only part of this genome's gene assignments is listed here.

## Further reactions
- Glycine <=> Ammonia. Glycine + Tetrahydrofolate + NAD+ <=> 5,10-Methylenetetrahydrofolate + Ammonia + CO2 + NADH + H+ (R01221, EC 1.4.1.27). Catalysed by glycine cleavage system P protein (glycine dehydrogenase) subunit 1: trd_0753; glycine cleavage system P protein (glycine dehydrogenase) subunit 2: trd_0164; dihydrolipoyl dehydrogenase: lpdA (trd_A0486); glycine cleavage system T protein (aminomethyltransferase): gcvT (trd_0751); glycine cleavage system H protein: trd_0144.
- 2-Methoxy-6-all-trans-polyprenyl-1,4-benzoquinol <=> 5-Methoxy-2-methyl-3-(all-trans-polyprenyl)benzene-1,4-diol. S-Adenosyl-L-methionine + 2-Methoxy-6-all-trans-polyprenyl-1,4-benzoquinol <=> S-Adenosyl-L-homocysteine + 5-Methoxy-2-methyl-3-(all-trans-polyprenyl)benzene-1,4-diol (R09737, EC 2.1.1.201). Catalysed by demethylmenaquinone methyltransferase / 2-methoxy-6-polyprenyl-1,4-benzoquinol methylase: trd_A0909.
- D-Fructose 6-phosphate <=> D-Mannose 6-phosphate. D-Mannose 6-phosphate <=> D-Fructose 6-phosphate (R00772, EC 5.3.1.8). Catalysed by mannose-6-phosphate isomerase: manA (trd_A0482).
- D-Mannose 6-phosphate <=> D-Mannose 1-phosphate (R01818, EC 5.4.2.8). Catalysed by phosphomannomutase: glmM (trd_1178).
- D-Mannose 1-phosphate <=> GDP-mannose. GTP + D-Mannose 1-phosphate <=> Diphosphate + GDP-mannose (R00885, EC 2.7.7.13). Catalysed by mannose-1-phosphate guanylyltransferase: trd_1602.
- L-Galactose <=> L-Galactono-1,4-lactone. L-Galactose + NAD+ <=> L-Galactono-1,4-lactone + NADH + H+ (R07675, EC 1.1.1.122). Catalysed by D-threo-aldose 1-dehydrogenase: trd_0246.
- Anthraniloyl-CoA <=> 2-Methylquinolin-4-ol. Anthraniloyl-CoA + 2 Malonyl-CoA <=> 2-Methylquinolin-4-ol + 3 CO2 + 3 CoA (R12049, EC 2.3.1.-). Catalysed by acyl carrier protein: acpP (trd_1618).
- Indoleglycerol phosphate <=> Indole. Indoleglycerol phosphate <=> Indole + D-Glyceraldehyde 3-phosphate (R02340, EC 4.2.1.20). Catalysed by tryptophan synthase alpha chain: trpA; tryptophan synthase beta chain: trpB; tryptophan synthase beta chain: trd_A0200.
- L-Methionine <=> S-Adenosyl-L-methionine. Orthophosphate + Diphosphate + S-Adenosyl-L-methionine <=> ATP + L-Methionine + H2O (R00177, EC 2.5.1.6). Catalysed by S-adenosylmethionine synthetase: metK (trd_0917).
- L-Arogenate <=> L-Phenylalanine. L-Arogenate <=> L-Phenylalanine + H2O + CO2 (R00691, EC 4.2.1.51). Catalysed by prephenate dehydratase: trd_0095.
- trans,trans-Farnesyl diphosphate <=> di-trans,poly-cis-Undecaprenyl diphosphate. trans,trans-Farnesyl diphosphate + 8 Isopentenyl diphosphate <=> di-trans,poly-cis-Undecaprenyl diphosphate + 8 Diphosphate (R06447, EC 2.5.1.31). Catalysed by undecaprenyl diphosphate synthase: uppS (trd_1002).
- Acyl-carrier protein + Malonyl-CoA <=> Malonyl-[acyl-carrier protein]. Malonyl-CoA + Acyl-carrier protein <=> CoA + Malonyl-[acyl-carrier protein] (R01626, EC 2.3.1.39). Catalysed by [acyl-carrier-protein] S-malonyltransferase: fabD (trd_1622), fabD (trd_A0446).
- Acetyl-CoA <=> Malonyl-CoA. ATP + Acetyl-CoA + HCO3- <=> ADP + Orthophosphate + Malonyl-CoA (R00742, EC 6.4.1.2). Catalysed by acetyl-CoA carboxylase, biotin carboxylase subunit: accC (trd_1620), accC (trd_A0778); acetyl-CoA carboxylase carboxyl transferase subunit alpha: accA (trd_1261); acetyl-CoA carboxylase carboxyl transferase subunit beta: accD (trd_1260); acetyl-CoA carboxylase biotin carboxyl carrier protein: accB (trd_1682), accB (trd_1699), trd_A0771.
- Acetate <=> Acetyl-CoA. ATP + Acetate + CoA <=> AMP + Diphosphate + Acetyl-CoA (R00235, EC 6.2.1.1). Catalysed by acetyl-CoA synthetase: acsA (trd_0711), trd_1117, trd_1139.
- cis-beta-D-Glucosyl-2-hydroxycinnamate <=> cis-2-Hydroxycinnamate. cis-beta-D-Glucosyl-2-hydroxycinnamate + H2O <=> cis-2-Hydroxycinnamate + D-Glucose (R04998, EC 3.2.1.21). Catalysed by beta-glucosidase: trd_1758.
- Malonyl-CoA <=> Dodecanoyl-[acyl-carrier protein]. Malonyl-CoA + Acetyl-CoA <=> Dodecanoyl-[acyl-carrier protein] (R11671). Catalysed by 3-oxoacyl-[acyl-carrier protein] reductase: trd_0297, trd_0298, fabG (trd_1621), trd_A0087, trd_A0229, trd_A0230, trd_A0932; [acyl-carrier-protein] S-malonyltransferase: fabD.
- L-Aspartate <=> Oxaloacetate. L-Aspartate + 2-Oxoglutarate <=> Oxaloacetate + L-Glutamate (R00355, EC 2.6.1.1). Catalysed by aspartate aminotransferase: trd_1303, trd_A0812.
- Pyruvate <=> Phosphoenolpyruvate. ATP + Pyruvate + H2O <=> AMP + Phosphoenolpyruvate + Orthophosphate (R00199, EC 2.7.9.2). Catalysed by pyruvate, water dikinase: trd_1681, trd_A0075, ppsA (trd_A0779), trd_A0780.
- Pyruvate <=> Phosphoenolpyruvate. ATP + Pyruvate <=> ADP + Phosphoenolpyruvate (R00200, EC 2.7.1.40). Catalysed by pyruvate kinase: pyk (trd_1728).
- Pyruvate <=> Acetyl-CoA. Pyruvate + CoA + NAD+ <=> Acetyl-CoA + CO2 + NADH + H+ (R00209, EC 1.2.1.104). Catalysed by pyruvate dehydrogenase E1 component subunit alpha: trd_1733; pyruvate dehydrogenase E1 component subunit beta: trd_1734; dihydrolipoyl dehydrogenase: lpdA; pyruvate dehydrogenase E2 component (dihydrolipoyllysine-residue acetyltransferase): aceF (trd_1735).
- L-Tyrosine <=> 3-(4-Hydroxyphenyl)pyruvate. L-Tyrosine + 2-Oxoglutarate <=> 3-(4-Hydroxyphenyl)pyruvate + L-Glutamate (R00734, EC 2.6.1.1, 2.6.1.9). Catalysed by aspartate aminotransferase: trd_1303, trd_A0812; histidinol-phosphate aminotransferase: hisC.
- Dimethylallyl diphosphate <=> tRNA containing 6-isopentenyladenosine. Dimethylallyl diphosphate + tRNA adenine <=> Diphosphate + tRNA containing 6-isopentenyladenosine (R01122, EC 2.5.1.75). Catalysed by tRNA dimethylallyltransferase: miaA (trd_A0869).
- Dimethylallyl diphosphate <=> 1-Hydroxy-2-methyl-2-butenyl 4-diphosphate. Dimethylallyl diphosphate + 2 Oxidized ferredoxin + H2O <=> 1-Hydroxy-2-methyl-2-butenyl 4-diphosphate + 2 Reduced ferredoxin + 2 H+ (R08210, EC 1.17.7.4). Catalysed by 4-hydroxy-3-methylbut-2-en-1-yl diphosphate reductase: ispH.
- 2-Oxoglutarate <=> Succinyl-CoA. 2-Oxoglutarate + CoA + NAD+ <=> Succinyl-CoA + CO2 + NADH + H+ (R08549, EC 1.2.1.105). Catalysed by 2-oxoglutarate dehydrogenase E1 component: sucA (trd_0562); dihydrolipoyl dehydrogenase: lpdA; 2-oxoglutarate dehydrogenase E2 component (dihydrolipoamide succinyltransferase): sucB (trd_0561).
- Uroporphyrinogen I <=> Coproporphyrinogen I. Uroporphyrinogen I <=> Coproporphyrinogen I + 4 CO2 (R04972, EC 4.1.1.37). Catalysed by uroporphyrinogen decarboxylase: hemE, trd_1579.
- Coproporphyrinogen III <=> Coproporphyrin III. Coproporphyrinogen III + 3 Oxygen <=> Coproporphyrin III + 3 Hydrogen peroxide (R04178, EC 1.3.3.15). Catalysed by protoporphyrinogen/coproporphyrinogen III oxidase: hemG.
- Protoporphyrin <=> Magnesium protoporphyrin. ATP + Protoporphyrin + Magnesium cation + H2O <=> ADP + Orthophosphate + Magnesium protoporphyrin + 2 H+ (R03877, EC 6.6.1.1). Catalysed by magnesium chelatase subunit I: trd_A0505.
- Heme <=> Heme O. Heme + H2O + trans,trans-Farnesyl diphosphate <=> Heme O + Diphosphate (R07411, EC 2.5.1.141). Catalysed by heme o synthase: trd_A0395.
- Heme O <=> Heme A. Heme O + H2O + 2 Acceptor <=> Heme A + 2 Reduced acceptor (R07412, EC 1.17.99.9). Catalysed by heme a synthase: trd_A0150.
- 3-Phospho-D-glycerate <=> 3-Phospho-D-glyceroyl phosphate. ATP + 3-Phospho-D-glycerate <=> ADP + 3-Phospho-D-glyceroyl phosphate (R01512, EC 2.7.2.3). Catalysed by phosphoglycerate kinase: pgk (trd_0779).
- 3-Phospho-D-glycerate <=> 3-Phosphonooxypyruvate. 3-Phospho-D-glycerate + NAD+ <=> 3-Phosphonooxypyruvate + NADH + H+ (R01513, EC 1.1.1.95). Catalysed by D-3-phosphoglycerate dehydrogenase / 2-oxoglutarate reductase: trd_1777.
- L-Serine <=> Pyruvate. L-Serine <=> Pyruvate + Ammonia (R00220, EC 4.3.1.19). Catalysed by threonine dehydratase: trd_0006.
- L-Homocysteine <=> L-Methionine. 5-Methyltetrahydrofolate + L-Homocysteine <=> Tetrahydrofolate + L-Methionine (R00946, EC 2.1.1.13). Catalysed by methionine synthase / methylenetetrahydrofolate reductase (NADH): trd_1049.
- 2-(2'-Methylthio)ethylmalic acid <=> 3-(2'-Methylthio)ethylmalic acid (R08620, EC 4.2.1.170). Catalysed by 3-isopropylmalate/(R)-2-methylmalate dehydratase large subunit: leuC.
- 2-Oxo-5-methylthiopentanoic acid <=> Homomethionine. 2-Oxo-5-methylthiopentanoic acid + L-Amino acid <=> Homomethionine + 2-Oxo acid (R08622, EC 2.6.1.-). Catalysed by branched-chain amino acid aminotransferase: ilvE.
- L-Homocysteine <=> L-Methionine. 5-Methyltetrahydropteroyltri-L-glutamate + L-Homocysteine <=> Tetrahydropteroyltri-L-glutamate + L-Methionine (R04405, EC 2.1.1.14). Catalysed by 5-methyltetrahydropteroyltriglutamate--homocysteine methyltransferase: metE (trd_1349).
- D-Glycerate <=> 2-Phospho-D-glycerate. D-Glycerate + ATP <=> 2-Phospho-D-glycerate + ADP (R08572, EC 2.7.1.165). Catalysed by glycerate 2-kinase: trd_1031.
- 2-Phospho-D-glycerate <=> Phosphoenolpyruvate. 2-Phospho-D-glycerate <=> Phosphoenolpyruvate + H2O (R00658, EC 4.2.1.11). Catalysed by enolase 1/2/3: eno (trd_0642).
- 2-Phospho-D-glycerate <=> 3-Phospho-D-glycerate (R01518, EC 5.4.2.12). Catalysed by 2,3-bisphosphoglycerate-independent phosphoglycerate mutase: gpmI (trd_0643).
- Ammonia <=> Carbamoyl phosphate. ATP + Ammonia + HCO3- <=> ADP + Carbamoyl phosphate + H2O (R00150, EC 2.7.2.2). Catalysed by carbamate kinase: arcC (trd_0571).
- Ammonia <=> L-Glutamine. L-Glutamine + H2O <=> L-Glutamate + Ammonia (R00256, EC 3.5.1.2, 6.3.5.5). Catalysed by carbamoyl-phosphate synthase large subunit: carB; carbamoyl-phosphate synthase small subunit: carA; phosphoribosylformylglycinamidine synthase subunit PurQ / glutaminase: purQ (trd_0748).
- L-Proline <=> (S)-1-Pyrroline-5-carboxylate. L-Proline + NAD+ <=> (S)-1-Pyrroline-5-carboxylate + NADH + H+ (R01248, EC 1.5.1.2). Catalysed by pyrroline-5-carboxylate reductase: proC (trd_A0856).
- L-Proline <=> (S)-1-Pyrroline-5-carboxylate. L-Proline + NADP+ <=> (S)-1-Pyrroline-5-carboxylate + NADPH + H+ (R01251, EC 1.5.1.2). Catalysed by pyrroline-5-carboxylate reductase: proC.
- L-Proline <=> (S)-1-Pyrroline-5-carboxylate. L-Proline + Quinone <=> (S)-1-Pyrroline-5-carboxylate + Hydroquinone (R01253, EC 1.5.5.2). Catalysed by proline dehydrogenase: trd_A0598.
- ATP + Glycerol <=> ADP + sn-Glycerol 3-phosphate (R00847, EC 2.7.1.30). Catalysed by glycerol kinase: glpK (trd_A0358).
- Phosphatidate <=> CDP-diacylglycerol. CTP + Phosphatidate <=> Diphosphate + CDP-diacylglycerol (R01799, EC 2.7.7.41). Catalysed by phosphatidate cytidylyltransferase: cdsA (trd_1003).
- Phosphatidate <=> 1-Acyl-sn-glycerol 3-phosphate. Phosphatidate + CoA <=> 1-Acyl-sn-glycerol 3-phosphate + Acyl-CoA (R02241, EC 2.3.1.51). Catalysed by 1-acyl-sn-glycerol-3-phosphate acyltransferase: trd_0439.
- ADP <=> ATP. ATP + NDP <=> ADP + Nucleoside triphosphate (R00331, EC 2.7.4.6). Catalysed by nucleoside-diphosphate kinase: trd_1770.
- S-Adenosylmethioninamine + Putrescine <=> Spermidine. S-Adenosylmethioninamine + Putrescine <=> 5'-Methylthioadenosine + Spermidine (R01920, EC 2.5.1.16). Catalysed by spermidine synthase: speE (trd_0218).
- sn-Glycerol 3-phosphate <=> Glycerone phosphate. sn-Glycerol 3-phosphate + FAD <=> Glycerone phosphate + FADH2 (R00848, EC 1.1.5.3). Catalysed by glycerol-3-phosphate dehydrogenase: trd_A0356.
- sn-Glycerol 3-phosphate <=> 1-Acyl-sn-glycerol 3-phosphate. Acyl phosphate + sn-Glycerol 3-phosphate <=> 1-Acyl-sn-glycerol 3-phosphate + Orthophosphate (R12241, EC 2.3.1.275). Catalysed by acyl phosphate:glycerol-3-phosphate acyltransferase: trd_A0581.
- D-Ribulose 5-phosphate <=> D-Xylulose 5-phosphate (R01529, EC 5.1.3.1). Catalysed by ribulose-phosphate 3-epimerase: rpe (trd_0613).
- 2-Polyprenyl-6-methoxy-1,4-benzoquinone <=> 2-Polyprenyl-3-methyl-6-methoxy-1,4-benzoquinone. 2-Polyprenyl-6-methoxy-1,4-benzoquinone + S-Adenosyl-L-methionine <=> 2-Polyprenyl-3-methyl-6-methoxy-1,4-benzoquinone + S-Adenosyl-L-homocysteine (R08774). Catalysed by demethylmenaquinone methyltransferase / 2-methoxy-6-polyprenyl-1,4-benzoquinol methylase: trd_A0909.
- D-Fructose 6-phosphate <=> D-Fructose 1,6-bisphosphate. ATP + D-Fructose 6-phosphate <=> ADP + D-Fructose 1,6-bisphosphate (R00756, EC 2.7.1.11). Catalysed by 6-phosphofructokinase 2: pfkB (trd_A0402); ATP-dependent phosphofructokinase / diphosphate-dependent phosphofructokinase: trd_0608, trd_1096.
- D-Glyceraldehyde 3-phosphate <=> Glycerone phosphate (R01015, EC 5.3.1.1). Catalysed by triosephosphate isomerase (TIM): tpiA (trd_0780).
- D-Glyceraldehyde 3-phosphate <=> 3-Phospho-D-glyceroyl phosphate. D-Glyceraldehyde 3-phosphate + Orthophosphate + NAD+ <=> 3-Phospho-D-glyceroyl phosphate + NADH + H+ (R01061, EC 1.2.1.12). Catalysed by glyceraldehyde 3-phosphate dehydrogenase (phosphorylating): gap (trd_0778).
- D-Glyceraldehyde 3-phosphate + D-Fructose 6-phosphate <=> D-Erythrose 4-phosphate + D-Xylulose 5-phosphate. D-Fructose 6-phosphate + D-Glyceraldehyde 3-phosphate <=> D-Erythrose 4-phosphate + D-Xylulose 5-phosphate (R01067, EC 2.2.1.1). Catalysed by transketolase: trd_0476, trd_0477.
- D-Glyceraldehyde 3-phosphate + Sedoheptulose 7-phosphate <=> D-Xylulose 5-phosphate + D-Ribose 5-phosphate. Sedoheptulose 7-phosphate + D-Glyceraldehyde 3-phosphate <=> D-Ribose 5-phosphate + D-Xylulose 5-phosphate (R01641, EC 2.2.1.1). Catalysed by transketolase: trd_0476, trd_0477.
- D-Ribose 5-phosphate <=> 5-Phospho-alpha-D-ribose 1-diphosphate. ATP + D-Ribose 5-phosphate <=> AMP + 5-Phospho-alpha-D-ribose 1-diphosphate (R01049, EC 2.7.6.1). Catalysed by ribose-phosphate pyrophosphokinase: trd_0032, trd_1375.
- D-Ribose 5-phosphate <=> D-Ribulose 5-phosphate (R01056, EC 5.3.1.6). Catalysed by ribose 5-phosphate isomerase A: rpiA (trd_0478).
- D-Glyceraldehyde 3-phosphate + Sedoheptulose 7-phosphate <=> D-Erythrose 4-phosphate + D-Fructose 6-phosphate. Sedoheptulose 7-phosphate + D-Glyceraldehyde 3-phosphate <=> D-Erythrose 4-phosphate + D-Fructose 6-phosphate (R08575, EC 2.2.1.2). Catalysed by transaldolase / glucose-6-phosphate isomerase: trd_1141.
- D-Fructose 6-phosphate <=> D-Fructose 1,6-bisphosphate. D-Fructose 1,6-bisphosphate + H2O <=> D-Fructose 6-phosphate + Orthophosphate (R00762, EC 3.1.3.11). Catalysed by fructose-1,6-bisphosphatase II: glpX (trd_0336).
- D-Fructose 6-phosphate <=> D-Fructose 1,6-bisphosphate. Diphosphate + D-Fructose 6-phosphate <=> Orthophosphate + D-Fructose 1,6-bisphosphate (R00764, EC 2.7.1.90). Catalysed by ATP-dependent phosphofructokinase / diphosphate-dependent phosphofructokinase: trd_0608, trd_1096.
- 2-Oxoadipate <=> Glutaryl-CoA. 2-Oxoadipate + CoA + NAD+ <=> Glutaryl-CoA + CO2 + NADH + H+ (R01933, EC 1.2.1.-). Catalysed by dihydrolipoyl dehydrogenase: lpdA; 2-oxoglutarate dehydrogenase E2 component (dihydrolipoamide succinyltransferase): sucB.
- Indole <=> L-Tryptophan. L-Serine + Indole <=> L-Tryptophan + H2O (R00674, EC 4.2.1.20). Catalysed by tryptophan synthase alpha chain: trpA; tryptophan synthase beta chain: trpB; tryptophan synthase beta chain: trd_A0200.
- S-Adenosyl-L-methionine <=> S-Adenosylmethioninamine. S-Adenosyl-L-methionine + H+ <=> S-Adenosylmethioninamine + CO2 (R00178, EC 4.1.1.50). Catalysed by S-adenosylmethionine decarboxylase: trd_0217.
- Urea <=> Urea-1-carboxylate. ATP + Urea + HCO3- <=> ADP + Orthophosphate + Urea-1-carboxylate (R00774, EC 6.3.4.6). Catalysed by urea/guanidine carboxylase: trd_A0770.
- Agmatine <=> Putrescine. Agmatine + H2O <=> Putrescine + Urea (R01157, EC 3.5.3.11). Catalysed by agmatinase: trd_0528, trd_0529, trd_A0748.
- Prephenate <=> 3-(4-Hydroxyphenyl)pyruvate. Prephenate + NAD+ <=> 3-(4-Hydroxyphenyl)pyruvate + CO2 + NADH + H+ (R01728, EC 1.3.1.12). Catalysed by prephenate dehydrogenase: trd_1569.
- Isocitrate <=> Oxalosuccinate. Isocitrate + NADP+ <=> Oxalosuccinate + NADPH + H+ (R01899, EC 1.1.1.42). Catalysed by isocitrate dehydrogenase: trd_0647.
- Oxalosuccinate <=> 2-Oxoglutarate. Oxalosuccinate <=> 2-Oxoglutarate + CO2 (R00268, EC 1.1.1.42). Catalysed by isocitrate dehydrogenase: trd_0647.
- alpha-D-Glucose 6-phosphate <=> beta-D-Glucose 6-phosphate (R02739, EC 5.3.1.9). Catalysed by transaldolase / glucose-6-phosphate isomerase: trd_1141.
- beta-D-Glucose 6-phosphate <=> D-Glucono-1,5-lactone 6-phosphate. beta-D-Glucose 6-phosphate + NADP+ <=> D-Glucono-1,5-lactone 6-phosphate + NADPH + H+ (R02736, EC 1.1.1.363, 1.1.1.49). Catalysed by glucose-6-phosphate 1-dehydrogenase: zwf (trd_1143).
- D-Glucono-1,5-lactone 6-phosphate <=> 6-Phospho-D-gluconate. D-Glucono-1,5-lactone 6-phosphate + H2O <=> 6-Phospho-D-gluconate (R02035, EC 3.1.1.31). Catalysed by 6-phosphogluconolactonase: pgl (trd_1146).
- 6-Phospho-D-gluconate <=> D-Ribulose 5-phosphate. 6-Phospho-D-gluconate + NADP+ <=> D-Ribulose 5-phosphate + CO2 + NADPH + H+ (R01528, EC 1.1.1.44). Catalysed by 6-phosphogluconate dehydrogenase: gnd (trd_1142).
- 6-Phospho-D-gluconate <=> D-Ribulose 5-phosphate. 6-Phospho-D-gluconate + NAD+ <=> D-Ribulose 5-phosphate + CO2 + NADH + H+ (R10221, EC 1.1.1.343). Catalysed by 6-phosphogluconate dehydrogenase: gnd.
- beta-D-Glucose 6-phosphate <=> D-Glucono-1,5-lactone 6-phosphate. beta-D-Glucose 6-phosphate + NAD+ <=> D-Glucono-1,5-lactone 6-phosphate + NADH + H+ (R10907, EC 1.1.1.363, 1.1.1.388). Catalysed by glucose-6-phosphate 1-dehydrogenase: zwf; NAD+ dependent glucose-6-phosphate dehydrogenase: trd_1948.
- alpha-D-Glucose 6-phosphate <=> beta-D-Fructose 6-phosphate (R02740, EC 5.3.1.9). Catalysed by transaldolase / glucose-6-phosphate isomerase: trd_1141.
- alpha-D-Glucose 6-phosphate <=> D-Fructose 6-phosphate (R13199, EC 5.3.1.9). Catalysed by transaldolase / glucose-6-phosphate isomerase: trd_1141.
- D-Glucose 6-phosphate <=> D-Glucose. ATP + D-Glucose <=> ADP + D-Glucose 6-phosphate (R00299, EC 2.7.1.2). Catalysed by glucokinase: trd_0924, trd_1607.
- D-Gluconic acid <=> 6-Phospho-D-gluconate. ATP + D-Gluconic acid <=> ADP + 6-Phospho-D-gluconate (R01737, EC 2.7.1.12). Catalysed by gluconokinase: trd_1323.
- D-Glucose 6-phosphate <=> D-Fructose 6-phosphate (R00771, EC 5.3.1.9). Catalysed by transaldolase / glucose-6-phosphate isomerase: trd_1141.
- D-Glucose 6-phosphate <=> 1D-myo-Inositol 3-phosphate (R07324, EC 5.5.1.4). Catalysed by myo-inositol-1-phosphate synthase: trd_0655.
- 1D-myo-Inositol 3-phosphate <=> myo-Inositol. 1D-myo-Inositol 3-phosphate + H2O <=> myo-Inositol + Orthophosphate (R01187, EC 3.1.3.25). Catalysed by myo-inositol-1(or 4)-monophosphatase: trd_0178.
- Starch <=> D-Glucose 1-phosphate. Starch + Orthophosphate <=> Amylose + D-Glucose 1-phosphate (R02111, EC 2.4.1.1). Catalysed by 4-alpha-glucanotransferase: treY (trd_1932).
- Starch <=> Maltose + Dextrin. Starch <=> Dextrin + Maltose (R02112, EC 3.2.1.1). Catalysed by maltose alpha-D-glucosyltransferase / alpha-amylase: trd_1931.
- Maltodextrin <=> Maltose. Maltodextrin + H2O <=> Maltose (R11262, EC 3.2.1.1). Catalysed by maltose alpha-D-glucosyltransferase / alpha-amylase: trd_1931.
- L-Homoserine <=> O-Succinyl-L-homoserine. Succinyl-CoA + L-Homoserine <=> CoA + O-Succinyl-L-homoserine (R01777, EC 2.3.1.46). Catalysed by homoserine O-acetyltransferase/O-succinyltransferase: metX (trd_0368).
- O-Succinyl-L-homoserine <=> Succinate + L-Cystathionine. O-Succinyl-L-homoserine + L-Cysteine <=> L-Cystathionine + Succinate (R03260, EC 2.5.1.48). Catalysed by cystathionine gamma-synthase: trd_A0675.
- Succinate <=> Succinyl-CoA. ATP + Succinate + CoA <=> ADP + Orthophosphate + Succinyl-CoA (R00405, EC 6.2.1.5). Catalysed by succinyl-CoA synthetase alpha subunit: trd_1803.
- Succinate <=> Fumarate. Quinone + Succinate <=> Hydroquinone + Fumarate (R02164, EC 1.3.5.1). Catalysed by succinate dehydrogenase flavoprotein subunit: nadB (trd_0331); succinate dehydrogenase iron-sulfur subunit: trd_0330; succinate dehydrogenase cytochrome b subunit: trd_0333; succinate dehydrogenase membrane anchor subunit: trd_0332.
- L-Threonine <=> Glycine. L-Threonine <=> Glycine + Acetaldehyde (R00751, EC 4.1.2.48). Catalysed by threonine aldolase: trd_1884.
- L-Threonine <=> 2-Oxobutanoate. L-Threonine <=> 2-Oxobutanoate + Ammonia (R00996, EC 4.3.1.19). Catalysed by threonine dehydratase: trd_0006.
- Penicillin <=> 6-Aminopenicillanate. Penicillin + H2O <=> Carboxylate + 6-Aminopenicillanate (R02170, EC 3.5.1.11). Catalysed by penicillin G amidase: trd_1119.
- Fe-coproporphyrin III <=> Coproporphyrin III. Fe-coproporphyrin III + 2 H+ <=> Coproporphyrin III + Fe2+ (R11329, EC 4.99.1.9). Catalysed by protoporphyrin/coproporphyrin ferrochelatase: hemH.
- Aminofructose 6-phosphate <=> Iminoerythrose 4-phosphate. Aminofructose 6-phosphate + D-Ribose 5-phosphate <=> Iminoerythrose 4-phosphate + Sedoheptulose 7-phosphate (R06590, EC 2.2.1.1). Catalysed by transketolase: trd_0476, trd_0477.
- AMP <=> ADP. ATP + AMP <=> 2 ADP (R00127, EC 2.7.4.3). Catalysed by adenylate kinase: trd_0964.
- IMP <=> 1-(5'-Phosphoribosyl)-5-formamido-4-imidazolecarboxamide. IMP + H2O <=> 1-(5'-Phosphoribosyl)-5-formamido-4-imidazolecarboxamide (R01127, EC 3.5.4.10). Catalysed by phosphoribosylaminoimidazolecarboxamide formyltransferase / IMP cyclohydrolase: purH (trd_0867).
- IMP <=> Xanthosine 5'-phosphate. IMP + NAD+ + H2O <=> Xanthosine 5'-phosphate + NADH + H+ (R01130, EC 1.1.1.205). Catalysed by IMP dehydrogenase: guaB (trd_1438).
- Xanthosine 5'-phosphate <=> Xanthine. Xanthosine 5'-phosphate + Diphosphate <=> Xanthine + 5-Phospho-alpha-D-ribose 1-diphosphate (R02142, EC 2.4.2.8). Catalysed by hypoxanthine phosphoribosyltransferase: trd_A0384; bifunctional protein TilS/HprT: trd_0295.
- Xanthosine <=> Xanthine. Xanthosine + Orthophosphate <=> Xanthine + alpha-D-Ribose 1-phosphate (R02297, EC 2.4.2.1). Catalysed by purine-nucleoside phosphorylase: trd_0195.
- Ethanol <=> Acetaldehyde. Ethanol + NAD+ <=> Acetaldehyde + NADH + H+ (R00754, EC 1.1.1.1). Catalysed by S-(hydroxymethyl)glutathione dehydrogenase / alcohol dehydrogenase: trd_0767; alcohol dehydrogenase, propanol-preferring: trd_0582, trd_A0754.
- 5-Phosphoribosylamine <=> 5-Phospho-alpha-D-ribose 1-diphosphate. 5-Phosphoribosylamine + Diphosphate + L-Glutamate <=> L-Glutamine + 5-Phospho-alpha-D-ribose 1-diphosphate + H2O (R01072, EC 2.4.2.14). Catalysed by amidophosphoribosyltransferase: purF (trd_0750).
- L-Leucine <=> 4-Methyl-2-oxopentanoate. L-Leucine + 2-Oxoglutarate <=> 4-Methyl-2-oxopentanoate + L-Glutamate (R01090, EC 2.6.1.42). Catalysed by branched-chain amino acid aminotransferase: ilvE.
- Butanoyl-CoA <=> Crotonoyl-CoA. Butanoyl-CoA + FAD <=> FADH2 + Crotonoyl-CoA (R01175, EC 1.3.8.7). Catalysed by acyl-CoA dehydrogenase: trd_1340.
- beta-D-Glucose <=> beta-D-Glucose 6-phosphate. ATP + beta-D-Glucose <=> ADP + beta-D-Glucose 6-phosphate (R01600, EC 2.7.1.2). Catalysed by glucokinase: trd_0924, trd_1607.
- Apo-[acyl-carrier protein] <=> Acyl-carrier protein. CoA + Apo-[acyl-carrier protein] <=> Adenosine 3',5'-bisphosphate + Acyl-carrier protein (R01625, EC 2.7.8.7). Catalysed by holo-[acyl-carrier protein] synthase: acpS (trd_0814).
- alpha-D-Glucose <=> alpha-D-Glucose 6-phosphate. ATP + alpha-D-Glucose <=> ADP + alpha-D-Glucose 6-phosphate (R01786, EC 2.7.1.2). Catalysed by glucokinase: trd_0924, trd_1607.
- Prunasin <=> Mandelonitrile. Prunasin + H2O <=> Mandelonitrile + D-Glucose (R02558, EC 3.2.1.21). Catalysed by beta-glucosidase: trd_1758.
- Prunasin <=> Amygdalin. Prunasin + D-Glucose <=> Amygdalin + H2O (R02985, EC 3.2.1.21). Catalysed by beta-glucosidase: trd_1758.
- (S)-3-Hydroxybutanoyl-CoA <=> Crotonoyl-CoA. (S)-3-Hydroxybutanoyl-CoA <=> Crotonoyl-CoA + H2O (R03026, EC 4.2.1.150). Catalysed by short-chain-enoyl-CoA hydratase: trd_0041, trd_A0333.
- (S)-2-Methylbutanoyl-CoA <=> 2-Methylbut-2-enoyl-CoA. (S)-2-Methylbutanoyl-CoA + Acceptor <=> 2-Methylbut-2-enoyl-CoA + Reduced acceptor (R03172, EC 1.3.8.7). Catalysed by acyl-CoA dehydrogenase: trd_1340.
- 5-Phosphoribosylamine <=> 5'-Phosphoribosylglycinamide. ATP + 5-Phosphoribosylamine + Glycine <=> ADP + Orthophosphate + 5'-Phosphoribosylglycinamide (R04144, EC 6.3.4.13). Catalysed by phosphoribosylamine---glycine ligase: purD (trd_1186).
- 5'-Phosphoribosylglycinamide <=> 5'-Phosphoribosyl-N-formylglycinamide. 10-Formyltetrahydrofolate + 5'-Phosphoribosylglycinamide <=> Tetrahydrofolate + 5'-Phosphoribosyl-N-formylglycinamide (R04325, EC 2.1.2.2). Catalysed by phosphoribosylglycinamide formyltransferase 1: purN (trd_1183).
- 5'-Phosphoribosyl-N-formylglycinamide <=> 2-(Formamido)-N1-(5'-phosphoribosyl)acetamidine. ATP + 5'-Phosphoribosyl-N-formylglycinamide + L-Glutamine + H2O <=> ADP + Orthophosphate + 2-(Formamido)-N1-(5'-phosphoribosyl)acetamidine + L-Glutamate (R04463, EC 6.3.5.3). Catalysed by phosphoribosylformylglycinamidine synthase subunit PurS: purS (trd_0747); phosphoribosylformylglycinamidine synthase subunit PurQ / glutaminase: purQ; phosphoribosylformylglycinamidine synthase subunit PurL: purL (trd_0749).
- 2-(Formamido)-N1-(5'-phosphoribosyl)acetamidine <=> Aminoimidazole ribotide. ATP + 2-(Formamido)-N1-(5'-phosphoribosyl)acetamidine <=> ADP + Orthophosphate + Aminoimidazole ribotide (R04208, EC 6.3.3.1). Catalysed by phosphoribosylformylglycinamidine cyclo-ligase: purM (trd_0863).
- Aminoimidazole ribotide <=> 5-Carboxyamino-1-(5-phospho-D-ribosyl)imidazole. ATP + Aminoimidazole ribotide + HCO3- <=> ADP + Orthophosphate + 5-Carboxyamino-1-(5-phospho-D-ribosyl)imidazole (R07404, EC 6.3.4.18). Catalysed by 5-(carboxyamino)imidazole ribonucleotide synthase: purK (trd_0645).
- 5-Carboxyamino-1-(5-phospho-D-ribosyl)imidazole <=> 1-(5-Phospho-D-ribosyl)-5-amino-4-imidazolecarboxylate (R07405, EC 5.4.99.18). Catalysed by 5-(carboxyamino)imidazole ribonucleotide mutase: purE (trd_0646).
- 1-(5-Phospho-D-ribosyl)-5-amino-4-imidazolecarboxylate <=> 1-(5'-Phosphoribosyl)-5-amino-4-(N-succinocarboxamide)-imidazole. ATP + 1-(5-Phospho-D-ribosyl)-5-amino-4-imidazolecarboxylate + L-Aspartate <=> ADP + Orthophosphate + 1-(5'-Phosphoribosyl)-5-amino-4-(N-succinocarboxamide)-imidazole (R04591, EC 6.3.2.6). Catalysed by phosphoribosylaminoimidazole-succinocarboxamide synthase: purC (trd_0746).
- 1-(5'-Phosphoribosyl)-5-amino-4-(N-succinocarboxamide)-imidazole <=> 1-(5'-Phosphoribosyl)-5-amino-4-imidazolecarboxamide. 1-(5'-Phosphoribosyl)-5-amino-4-(N-succinocarboxamide)-imidazole <=> Fumarate + 1-(5'-Phosphoribosyl)-5-amino-4-imidazolecarboxamide (R04559, EC 4.3.2.2). Catalysed by adenylosuccinate lyase: purB (trd_0745).
- 1-(5'-Phosphoribosyl)-5-amino-4-imidazolecarboxamide <=> 1-(5'-Phosphoribosyl)-5-formamido-4-imidazolecarboxamide. 10-Formyltetrahydrofolate + 1-(5'-Phosphoribosyl)-5-amino-4-imidazolecarboxamide <=> Tetrahydrofolate + 1-(5'-Phosphoribosyl)-5-formamido-4-imidazolecarboxamide (R04560, EC 2.1.2.3). Catalysed by phosphoribosylaminoimidazolecarboxamide formyltransferase / IMP cyclohydrolase: purH.
- 2-Octaprenyl-6-methoxy-1,4-benzoquinone <=> 2-Octaprenyl-3-methyl-6-methoxy-1,4-benzoquinone. 2-Octaprenyl-6-methoxy-1,4-benzoquinone + S-Adenosyl-L-methionine <=> 2-Octaprenyl-3-methyl-6-methoxy-1,4-benzoquinone + S-Adenosyl-L-homocysteine (R04990). Catalysed by demethylmenaquinone methyltransferase / 2-methoxy-6-polyprenyl-1,4-benzoquinol methylase: trd_A0909.
- D-Fructose <=> D-Fructose 6-phosphate. ATP + D-Fructose <=> ADP + D-Fructose 6-phosphate (R00760, EC 2.7.1.4). Catalysed by fructokinase: trd_0072.
- Sucrose <=> D-Fructose. Sucrose + H2O <=> D-Fructose + D-Glucose (R00801, EC 3.2.1.20). Catalysed by alpha-glucosidase: trd_0082.
- UDP-glucose <=> alpha,alpha'-Trehalose 6-phosphate. UDP-glucose + alpha-D-Glucose 6-phosphate <=> UDP + alpha,alpha'-Trehalose 6-phosphate (R02737, EC 2.4.1.15). Catalysed by trehalose 6-phosphate synthase: trd_0371.
- alpha,alpha'-Trehalose 6-phosphate <=> alpha,alpha-Trehalose. alpha,alpha'-Trehalose 6-phosphate + H2O <=> alpha,alpha-Trehalose + Orthophosphate (R02778, EC 3.1.3.12). Catalysed by trehalose 6-phosphate phosphatase: otsB (trd_0884).
- Prephytoene diphosphate <=> all-trans-Phytoene + Diphosphate (R07270, EC 2.5.1.32). Catalysed by 15-cis-phytoene synthase: trd_1159.
- Enzyme N6-(dihydrolipoyl)lysine + NAD+ <=> Enzyme N6-(lipoyl)lysine + NADH + H+ (R07618, EC 1.8.1.4). Catalysed by dihydrolipoyl dehydrogenase: lpdA.
- (2E)-3-(4-Hydroxyphenyl)-2-isocyanoprop-2-enoate <=> Paerucumarin (R12884). Catalysed by paerucumarin biosynthesis protein PvcC: trd_1395.

## Other genes on the map
- ppdK (trd_0306): pyruvate, phosphate dikinase [K01006; EC 2.7.9.1]
- argB (trd_1516): acetylglutamate kinase [K05828; EC 2.7.2.17, 2.7.2.19]
- argC (trd_1518): N-acetyl-gamma-glutamyl-phosphate reductase [K05829; EC 1.2.1.103, 1.2.1.106]
- trd_1515: acetylornithine aminotransferase [K05830; EC 2.6.1.118, 2.6.1.124]

## Modules complete in this genome
- Valine/isoleucine biosynthesis, pyruvate => valine / 2-oxobutanoate => isoleucine (M00019)
- Tryptophan biosynthesis, chorismate => tryptophan (M00023)
- Riboflavin biosynthesis, plants and bacteria, GTP => riboflavin/FMN/FAD (M00125)
- Histidine biosynthesis, PRPP => histidine (M00026)
- Glyoxylate cycle (M00012)
- Threonine biosynthesis, aspartate => homoserine => threonine (M00018)
- Lycopene biosynthesis, geranylgeranyl-PP => lycopene (M00097)
- Leucine biosynthesis, 2-oxoisovalerate => 2-oxoisocaproate (M00432)
- dTDP-L-Rha biosynthesis, Glc-1P => dTDP-L-Rha (M00793)

## Related pathways
- Glycolysis / Gluconeogenesis; Citrate cycle (TCA cycle); Pentose phosphate pathway; Ascorbate and aldarate metabolism; Mycolic acid biosynthesis; Ubiquinone and other terpenoid-quinone biosynthesis; Arginine biosynthesis; Purine metabolism; Alanine, aspartate and glutamate metabolism; Glycine, serine and threonine metabolism; Monobactam biosynthesis; Cysteine and methionine metabolism; Valine, leucine and isoleucine degradation; Valine, leucine and isoleucine biosynthesis; Lysine biosynthesis; Histidine metabolism; Tryptophan metabolism; Phenylalanine, tyrosine and tryptophan biosynthesis; Novobiocin biosynthesis; Phosphonate and phosphinate metabolism; Cyanoamino acid metabolism; Starch and sucrose metabolism; Streptomycin biosynthesis; Polyketide sugar unit biosynthesis; Acarbose and validamycin biosynthesis; Glycerolipid metabolism; Glycerophospholipid metabolism; Glyoxylate and dicarboxylate metabolism; Butanoate metabolism; Riboflavin metabolism; Pantothenate and CoA biosynthesis; Porphyrin metabolism; Terpenoid backbone biosynthesis; Carotenoid biosynthesis; Biosynthesis of various other secondary metabolites; Biosynthesis of various plant secondary metabolites
